Prevotella buccalis UMB0536 16933 8 22 1 (ModelSEED/AGORA2_models): Reactions with no subsystem
Organism: Hoylesella buccalis
6 reactions and 10 genes.

1. 2-oxoglutarate synthase (rev) (OOR2r), EC 1.2.7.3
   CO2 + Reduced ferredoxin + Succinyl-CoA <-> 2-Oxoglutarate + CoA + Oxidized ferredoxin + H+  (cytoplasm)
   Genes: CJ231_RS00270 or CJ231_RS03945 or CJ231_RS03955 or CJ231_RS03950 or CJ231_RS00275 or CJ231_RS03940

2. NADPH protein-disulfide oxidoreductase (PRODTHLOX)
   NADP+ + Protein dithiol <-> H+ + NADPH + Protein disulfide  (cytoplasm)
   Genes: CJ231_RS00710

3. Formamidopyrimidine Nucleoside Triphosphate 7, 8-8, 9-Dihydrolase (r0775), EC 3.5.4.16
   Formamidopyrimidine nucleoside triphosphate + H2O -> 2,5-Diaminopyrimidine nucleoside triphosphate + Formate + H+  (cytoplasm)
   Genes: CJ231_RS04225

4. bio1
   0.0030965 10-Formyltetrahydrofolate + 0.0030965 2-Demethylmenaquinone 8 + 0.0030965 5-Methyltetrahydrofolate + 0.0030965 acyl carrier protein + 0.025011 Peptidoglycan polymer (n subunits) + 0.0030965 Adenosylcobalamin + 0.42793 L-alanine + 0.0030965 S-Adenosyl-L-methionine + 0.2467 L-arginine + 0.20083 L-asparagine + 0.20083 L-aspartate + 40.1102 ATP + 0.0030965 calcium(2+) + 0.0030965 Chloride + 0.010648 cardiolipin (tetraoctadecanoyl, n-C18:0) + 0.010648 cardiolipin (14-methyl-hexadecanoyl, anteiso-C17) + 0.010648 cardiolipin (15-methyl-hexadecanoyl, iso-C17) + 0.0030965 CoA + 0.0030965 Co2+ + 0.025011 core oligosaccharide lipid A + 0.084104 CTP + 0.0030965 Cu2+ + 0.076147 L-cysteine + 0.017495 dATP + 0.014547 dCTP + 0.014547 dGTP + DNA replication + 0.02504 dTDP-L-rhamnose + 0.017495 dTTP + 0.0030965 FAD + 0.0030965 Fe2+ + 0.0030965 Fe3+ + 0.21909 L-glutamine + 0.21909 L-glutamate + 0.50987 Glycine + 0.0030965 Reduced glutathione + 0.13541 GTP + 35.5403 H2O + 0.079264 L-histidine + 0.2418 L-isoleucine + 0.0030965 potassium + 0.02504 KDO(2)-lipid IV(A) with laurate + 0.37539 L-leucine + 0.28544 L-lysine + 0.1278 L-methionine + 0.0030965 magnesium + 0.0030965 Mn2+ + 0.0030965 Menaquinone 8 + 0.0030965 NAD+ + 0.0030965 NADP+ + 0.010648 phosphatidylethanolamine (dioctadecanoyl, n-C18:0) + 0.010648 Phosphatidylethanolamine (14-methyl-hexadecanoyl, anteiso-C17) + 0.010648 Phosphatidylethanolamine (15-methyl-hexadecanoyl, iso-C17) + 0.010648 Phosphatidylglycerol (dioctadecanoyl, n-C18:0) + 0.010648 Phosphatidylglycerol (14-methyl-hexadecanoyl, anteiso-C17) + 0.010648 Phosphatidylglycerol (15-methyl-hexadecanoyl, iso-C17) + 0.15452 L-phenylalanine + 0.0030965 Protoheme + 0.18435 L-proline + Protein biosynthesis + 0.0030965 Putrescine + 0.0030965 Pyridoxal 5-phosphate + 0.0030965 Ubiquinone-8 + 0.0030965 Riboflavin + RNA transcription + 0.17946 L-serine + 0.0030965 Siroheme + 0.0030965 sulfate + 0.0030965 Spermidine + 0.0030965 5,6,7,8-Tetrahydrofolate + 0.0030965 Thiamine diphosphate + 0.21107 L-threonine + 0.047202 L-tryptophan + 0.12068 L-tyrosine + 0.025011 Undecaprenyl diphosphate + 0.090832 UTP + 0.35223 L-valine + 0.0030965 Zinc -> 0.025011 Peptidoglycan polymer (n-1 subunits) + 40 ADP + 0.0030965 apoprotein + Produced biomass + 0.0030965 Cobinamide + 0.0030965 5,6-Dimethylbenzimidazole + 40 H+ + 39.9969 phosphate + 0.4846 Diphosphate  (cytoplasm)

5. O-Acetyl-L-homoserine acetate-lyase (AHSERL3), EC 2.5.1.49
   O-Acetyl-L-homoserine + Reduced thioredoxin + thiosulfate(2-) <-> Acetate + H+ + L-homocysteine + Sulfite + Oxidized thioredoxin  (cytoplasm)
   Genes: CJ231_RS08000

6. Peptide-methionine thioredoxin-disulfide S-oxidoreductase (TRDOXOX)
   H2O + Peptide-L-methionine + Oxidized thioredoxin <-> Peptide-L-methionine (R)-S-oxide + Reduced thioredoxin  (cytoplasm)
   Genes: CJ231_RS13360